Pathway: Microbial metabolism in diverse environments - Trachypithecus francoisi (Francois's langur) (part 2 of 2)
KEGG pathway tfn01120
Organism: Trachypithecus francoisi (Francois's langur) (Eukaryotes > Animals > Mammals > Primates)
Derived from the reference map by orthology, which does not show that the pathway is active here.

## Further reactions
  2-Oxoglutarate <=> Succinyl-CoA. 2-Oxoglutarate + CoA + NAD+ <=> Succinyl-CoA + CO2 + NADH + H+ (R08549, EC 1.2.1.105). Catalysed by 2-oxoglutarate dehydrogenase E1 component: OGDH (117073308), OGDHL (117082208); dihydrolipoyl dehydrogenase: DLD; 2-oxoglutarate dehydrogenase E2 component (dihydrolipoamide succinyltransferase): DLST (117069327).
  L-Glutamate <=> 4-Aminobutanoate. L-Glutamate <=> 4-Aminobutanoate + CO2 (R00261, EC 4.1.1.15). Catalysed by glutamate decarboxylase: GAD2 (117082431), GAD1 (117094873).
  4-Aminobutanoate <=> Succinate semialdehyde. 4-Aminobutanoate + 2-Oxoglutarate <=> Succinate semialdehyde + L-Glutamate (R01648, EC 2.6.1.19). Catalysed by 4-aminobutyrate aminotransferase / (S)-3-amino-2-methylpropionate transaminase: ABAT (117097675).
  L-Glutamate <=> L-Glutamyl-tRNA(Glu). tRNA(Glu) + L-Glutamate + ATP <=> L-Glutamyl-tRNA(Glu) + Diphosphate + AMP (R05578, EC 6.1.1.17). Catalysed by glutamyl-tRNA synthetase: EARS2 (117087493); bifunctional glutamyl/prolyl-tRNA synthetase: EPRS1 (117076837).
  5-Aminolevulinate <=> Porphobilinogen. 2 5-Aminolevulinate <=> Porphobilinogen + 2 H2O (R00036, EC 4.2.1.24). Catalysed by porphobilinogen synthase: ALAD (117098800).
  Porphobilinogen <=> Hydroxymethylbilane. 4 Porphobilinogen + H2O <=> Hydroxymethylbilane + 4 Ammonia (R00084, EC 2.5.1.61). Catalysed by hydroxymethylbilane synthase: HMBS (117080403).
  Hydroxymethylbilane <=> Uroporphyrinogen III. Hydroxymethylbilane <=> Uroporphyrinogen III + H2O (R03165, EC 4.2.1.75). Catalysed by uroporphyrinogen-III synthase: UROS (117065042).
  Isocitrate <=> 2-Oxoglutarate. Isocitrate + NAD+ <=> 2-Oxoglutarate + CO2 + NADH + H+ (R00709, EC 1.1.1.41). Catalysed by isocitrate dehydrogenase (NAD+): IDH3G (117062480), IDH3B (117068555), IDH3A (117098828).
  3-Phospho-D-glycerate <=> 3-Phosphonooxypyruvate. 3-Phospho-D-glycerate + NAD+ <=> 3-Phosphonooxypyruvate + NADH + H+ (R01513, EC 1.1.1.95). Catalysed by D-3-phosphoglycerate dehydrogenase / 2-oxoglutarate reductase: PHGDH (117076530).
  D-Ribose 5-phosphate <=> 5-Phospho-alpha-D-ribose 1-diphosphate. ATP + D-Ribose 5-phosphate <=> AMP + 5-Phospho-alpha-D-ribose 1-diphosphate (R01049, EC 2.7.6.1). Catalysed by ribose-phosphate pyrophosphokinase: 117063591, PRPS1L1 (117072512), PRPS1 (117077327), PRPS2 (117077407).
  L-Pipecolate <=> (S)-2,3,4,5-Tetrahydropyridine-2-carboxylate. L-Pipecolate + Oxygen <=> (S)-2,3,4,5-Tetrahydropyridine-2-carboxylate + Hydrogen peroxide (R02204, EC 1.5.3.7). Catalysed by sarcosine oxidase / L-pipecolate oxidase: PIPOX (117066456).
  L-2-Aminoadipate 6-semialdehyde <=> L-2-Aminoadipate. L-2-Aminoadipate 6-semialdehyde + NAD+ + H2O <=> L-2-Aminoadipate + NADH + H+ (R03102, EC 1.2.1.31). Catalysed by aldehyde dehydrogenase family 7 member A1: ALDH7A1, 117083919.
  L-2-Aminoadipate 6-semialdehyde <=> L-2-Aminoadipate. L-2-Aminoadipate 6-semialdehyde + NADP+ + H2O <=> L-2-Aminoadipate + NADPH + H+ (R03103, EC 1.2.1.31). Catalysed by aldehyde dehydrogenase family 7 member A1: ALDH7A1, 117083919.
  L-Serine <=> 5,10-Methylenetetrahydromethanopterin. L-Serine + 5,6,7,8-Tetrahydromethanopterin <=> 5,10-Methylenetetrahydromethanopterin + Glycine + H2O (R09099, EC 2.1.2.1). Catalysed by glycine hydroxymethyltransferase: SHMT1, SHMT2.
  2-Phospho-D-glycerate <=> 3-Phospho-D-glycerate (R01518, EC 5.4.2.11). Catalysed by 2,3-bisphosphoglycerate-dependent phosphoglycerate mutase: PGAM1 (117069056), PGAM2 (117073291), 117095152; bisphosphoglycerate/phosphoglycerate mutase: BPGM (117073599).
  alpha-D-Glucose 6-phosphate <=> beta-D-Fructose 6-phosphate (R02740, EC 5.3.1.9). Catalysed by glucose-6-phosphate isomerase: GPI.
  Homogentisate <=> 4-Maleylacetoacetate. Homogentisate + Oxygen <=> 4-Maleylacetoacetate (R02519, EC 1.13.11.5). Catalysed by homogentisate 1,2-dioxygenase: HGD (117083443).
  4-Maleylacetoacetate <=> 4-Fumarylacetoacetate (R03181, EC 5.2.1.2). Catalysed by maleylacetoacetate isomerase: GSTZ1 (117069273).
  3-Fumarylpyruvate <=> Fumarate + Pyruvate. 3-Fumarylpyruvate + H2O <=> Fumarate + Pyruvate (R01085, EC 3.7.1.5). Catalysed by acylpyruvate hydrolase: FAHD1 (117097835).
  Gentisate aldehyde <=> 2,5-Dihydroxybenzoate. 2,5-Dihydroxybenzoate + Hydrogen peroxide <=> Gentisate aldehyde + Oxygen + H2O (R02657, EC 1.2.3.1). Catalysed by aldehyde oxidase: 117095234, 117095238, 117095242.
  S-(Hydroxymethyl)glutathione <=> S-Formylglutathione. S-(Hydroxymethyl)glutathione + NAD+ <=> S-Formylglutathione + NADH + H+ (R06983, EC 1.1.1.284). Catalysed by S-(hydroxymethyl)glutathione dehydrogenase / alcohol dehydrogenase: ADH5 (117085705), 117093840.
  S-Formylglutathione <=> Formate. S-Formylglutathione + H2O <=> Formate + Glutathione (R00527, EC 3.1.2.12). Catalysed by S-formylglutathione hydrolase: ESD (117063274), 117095093.
  5-Methyltetrahydrofolate <=> 5,10-Methylenetetrahydrofolate. 5-Methyltetrahydrofolate + NADP+ <=> 5,10-Methylenetetrahydrofolate + NADPH + H+ (R01224, EC 1.5.1.53). Catalysed by methylenetetrahydrofolate reductase (NADPH): MTHFR (117093311).
  D-Gluconic acid <=> 6-Phospho-D-gluconate. ATP + D-Gluconic acid <=> ADP + 6-Phospho-D-gluconate (R01737, EC 2.7.1.12). Catalysed by gluconokinase: IDNK (117098420).
  Xanthine <=> Urate. Xanthine + NAD+ + H2O <=> Urate + NADH + H+ (R02103, EC 1.17.1.4). Catalysed by xanthine dehydrogenase/oxidase: XDH (117062505).
  Urate <=> 5-Hydroxyisourate. Urate + Oxygen + H2O <=> 5-Hydroxyisourate + Hydrogen peroxide (R02106, EC 1.7.3.3). Catalysed by urate oxidase: 117092165.
  5-Hydroxyisourate <=> 5-Hydroxy-2-oxo-4-ureido-2,5-dihydro-1H-imidazole-5-carboxylate. 5-Hydroxyisourate + H2O <=> 5-Hydroxy-2-oxo-4-ureido-2,5-dihydro-1H-imidazole-5-carboxylate (R06601, EC 3.5.2.17). Catalysed by 5-hydroxyisourate hydrolase: 117088269.
  Allantoate <=> (S)-Ureidoglycolate + Urea. Allantoate + H2O <=> (S)-Ureidoglycolate + Urea (R02422, EC 3.5.3.4). Catalysed by allantoicase: ALLC (117062784).
  Ammonia <=> L-Glutamine. ATP + L-Glutamate + Ammonia <=> ADP + Orthophosphate + L-Glutamine (R00253, EC 6.3.1.2). Catalysed by glutamine synthetase: GLUL (117075840), 117099022.
  1,3,7-Trimethyluric acid <=> 3,6,8-Trimethylallantoin. 1,3,7-Trimethyluric acid + Oxygen + 2 H2O <=> 3,6,8-Trimethylallantoin + CO2 + Hydrogen peroxide (R07981, EC 1.7.3.3). Catalysed by urate oxidase: 117092165.
  3'-Phosphoadenylyl sulfate <=> Adenylyl sulfate. 3'-Phosphoadenylyl sulfate + H2O <=> Adenylyl sulfate + Orthophosphate (R00508, EC 3.1.3.7). Catalysed by 3'(2'), 5'-bisphosphate nucleotidase: BPNT1 (117074551); Golgi-resident PAP phosphatase: BPNT2 (117078737).
  Sulfite <=> Sulfate. Sulfite + Oxygen + H2O <=> Sulfate + Hydrogen peroxide (R00533, EC 1.8.3.1). Catalysed by sulfite oxidase: SUOX (117089960).
  Hydrogen sulfide <=> S-Sulfanylglutathione. Hydrogen sulfide + Glutathione + Quinone <=> S-Sulfanylglutathione + Hydroquinone (R11929, EC 1.8.5.8). Catalysed by eukaryotic sulfide quinone oxidoreductase: SQOR (117070710).
  S-Sulfanylglutathione <=> Sulfite. S-Sulfanylglutathione + Oxygen + H2O <=> Glutathione + Sulfite (R08678, EC 1.13.11.18). Catalysed by sulfur dioxygenase: ETHE1 (117091921).
  Methanethiol <=> Hydrogen sulfide. Methanethiol + Oxygen + H2O <=> Hydrogen sulfide + Formaldehyde + Hydrogen peroxide (R01851, EC 1.8.3.4). Catalysed by methanethiol oxidase: SELENBP1 (117074790), 117079155.
  Thiosulfate <=> Sulfite. Thiosulfate + Cyanide ion <=> Sulfite + Thiocyanate (R01931, EC 2.8.1.1). Catalysed by thiosulfate/3-mercaptopyruvate sulfurtransferase: MPST (117095974), TST (117095975).
  Carbamoyl phosphate <=> Ammonia + CO2. 2 ATP + Ammonia + CO2 + H2O <=> 2 ADP + Orthophosphate + Carbamoyl phosphate (R00149, EC 6.3.4.16). Catalysed by carbamoyl-phosphate synthase (ammonia): CPS1 (117094576).
  D-Glucose 1-phosphate <=> UDP-glucose. UTP + D-Glucose 1-phosphate <=> Diphosphate + UDP-glucose (R00289, EC 2.7.7.9). Catalysed by UTP--glucose-1-phosphate uridylyltransferase: UGP2 (117063071).
  UDP-glucose <=> UDP-glucuronate. UDP-glucose + H2O + 2 NAD+ <=> UDP-glucuronate + 2 NADH + 2 H+ (R00286, EC 1.1.1.22). Catalysed by UDPglucose 6-dehydrogenase: UGDH (117085291).
  O-Phospho-L-serine <=> L-Serine. O-Phospho-L-serine + H2O <=> L-Serine + Orthophosphate (R00582, EC 3.1.3.3). Catalysed by phosphoserine phosphatase: PSPH (117073525), 117083594.
  Ethanol <=> Acetaldehyde. Ethanol + NADP+ <=> Acetaldehyde + NADPH + H+ (R00746, EC 1.1.1.2). Catalysed by alcohol dehydrogenase (NADP+): AKR1A1 (117092674).
  Ethanol <=> Acetaldehyde. Ethanol + NAD+ <=> Acetaldehyde + NADH + H+ (R00754, EC 1.1.1.1). Catalysed by S-(hydroxymethyl)glutathione dehydrogenase / alcohol dehydrogenase: ADH5, 117093840.
  D-Fructose <=> D-Fructose 1-phosphate. ATP + D-Fructose <=> ADP + D-Fructose 1-phosphate (R00866, EC 2.7.1.3). Catalysed by ketohexokinase: KHK (117062578).
  D-Fructose 1-phosphate <=> Glycerone phosphate. D-Fructose 1-phosphate <=> Glycerone phosphate + D-Glyceraldehyde (R02568, EC 4.1.2.13). Catalysed by fructose-bisphosphate aldolase, class I: ALDOC, ALDOA, ALDOB.
  alpha-D-Glucose <=> beta-D-Glucose (R01602, EC 5.1.3.3). Catalysed by aldose 1-epimerase: GALM (117062439).
  D-Glucono-1,5-lactone <=> D-Gluconic acid. D-Glucono-1,5-lactone + H2O <=> D-Gluconic acid (R01519, EC 3.1.1.17). Catalysed by gluconolactonase: RGN (117078053).
  beta-D-Glucose <=> beta-D-Glucose 6-phosphate. ATP + beta-D-Glucose <=> ADP + beta-D-Glucose 6-phosphate (R01600, EC 2.7.1.1, 2.7.1.2). Catalysed by hexokinase: HK2 (117062074), HK3 (117065352), HKDC1 (117082732), HK1 (117082733), 117099756; glucokinase: GCK (117073299).
  beta-D-Glucose <=> beta-D-Glucose 6-phosphate. beta-D-Glucose + ADP <=> beta-D-Glucose 6-phosphate + AMP (R09086, EC 2.7.1.147). Catalysed by ADP-dependent glucokinase: ADPGK (117070396).
  alpha-D-Glucose <=> alpha-D-Glucose 6-phosphate. ATP + alpha-D-Glucose <=> ADP + alpha-D-Glucose 6-phosphate (R01786, EC 2.7.1.1, 2.7.1.2). Catalysed by hexokinase: HK2, HK3, HKDC1, HK1, 117099756; glucokinase: GCK.
  alpha-D-Glucose <=> alpha-D-Glucose 6-phosphate. alpha-D-Glucose + ADP <=> alpha-D-Glucose 6-phosphate + AMP (R09085, EC 2.7.1.147). Catalysed by ADP-dependent glucokinase: ADPGK.
  D-Glucose 1-phosphate <=> alpha-D-Glucose 6-phosphate (R00959, EC 5.4.2.2). Catalysed by phosphoglucomutase: PGM1 (117092021); phosphoglucomutase / phosphopentomutase: PGM2 (117085264).
  Butanoyl-CoA <=> Crotonoyl-CoA. Butanoyl-CoA + FAD <=> FADH2 + Crotonoyl-CoA (R01175, EC 1.3.8.1). Catalysed by butyryl-CoA dehydrogenase: ACADS (117089283).
  Benzoyl phosphate <=> Benzoate. Benzoyl phosphate + H2O <=> Benzoate + Orthophosphate (R01421, EC 3.6.1.7). Catalysed by acylphosphatase: ACYP2 (117062305), ACYP1 (117069321), 117098001.
  Pyridoxal <=> 4-Pyridoxate. Pyridoxal + Oxygen + H2O <=> 4-Pyridoxate + Hydrogen peroxide (R01709, EC 1.2.3.1). Catalysed by aldehyde oxidase: 117095234, 117095238, 117095242.
  Pyridoxamine <=> Pyridoxal. Pyridoxamine + H2O + Oxygen <=> Pyridoxal + Ammonia + Hydrogen peroxide (R01710, EC 1.4.3.5). Catalysed by pyridoxamine 5'-phosphate oxidase: PNPO (117067146).
  Pyridoxine <=> Pyridoxal. Pyridoxine + Oxygen <=> Pyridoxal + Hydrogen peroxide (R01711, EC 1.4.3.5). Catalysed by pyridoxamine 5'-phosphate oxidase: PNPO.
  L-Threonine <=> Glycine. L-Threonine <=> Glycine + Acetaldehyde (R00751, EC 4.1.2.48). Catalysed by threonine aldolase: 117066573.
  (S)-Lactate <=> Pyruvate. (S)-Lactate + NAD+ <=> Pyruvate + NADH + H+ (R00703, EC 1.1.1.27). Catalysed by L-lactate dehydrogenase: LDHAL6B (117070580), 117070781, 117071570, 117076309, 117076842, LDHAL6A (117079830), LDHC (117081626), LDHA (117081627), 117083627, LDHB (117090401), 117098429.
  epsilon-Caprolactone <=> 6-Hydroxyhexanoic acid. epsilon-Caprolactone + H2O <=> 6-Hydroxyhexanoic acid (R03751, EC 3.1.1.17). Catalysed by gluconolactonase: RGN.
  6-Hydroxyhexanoic acid <=> Adipate semialdehyde. 6-Hydroxyhexanoic acid + NADP+ <=> Adipate semialdehyde + NADPH + H+ (R05231, EC 1.1.1.2). Catalysed by alcohol dehydrogenase (NADP+): AKR1A1.
  3-Hydroxy-3-(4-methylpent-3-en-1-yl)glutaryl-CoA <=> 7-Methyl-3-oxo-6-octenoyl-CoA. 3-Hydroxy-3-(4-methylpent-3-en-1-yl)glutaryl-CoA <=> 7-Methyl-3-oxo-6-octenoyl-CoA + Acetate (R08090, EC 4.1.3.4). Catalysed by hydroxymethylglutaryl-CoA lyase: HMGCLL1 (117087385), HMGCL (117093130).
  3-Hydroxy-5-methylhex-4-enoyl-CoA <=> 5-Methyl-3-oxo-4-hexenoyl-CoA. 3-Hydroxy-5-methylhex-4-enoyl-CoA + NAD+ <=> 5-Methyl-3-oxo-4-hexenoyl-CoA + NADH + H+ (R08094, EC 1.1.1.35). Catalysed by 3-hydroxyacyl-CoA dehydrogenase: HADH.
  O-Phospho-L-serine <=> 3-Phosphonooxypyruvate. O-Phospho-L-serine + 2-Oxoglutarate <=> 3-Phosphonooxypyruvate + L-Glutamate (R04173, EC 2.6.1.52). Catalysed by phosphoserine aminotransferase: PSAT1 (117098434).
  Protoanemonin <=> cis-Acetylacrylate. Protoanemonin + H2O <=> cis-Acetylacrylate (R05510, EC 3.1.1.45). Catalysed by carboxymethylenebutenolidase: CMBL (117064748).
  cis-4-Carboxymethylenebut-2-en-4-olide <=> 2-Maleylacetate. cis-4-Carboxymethylenebut-2-en-4-olide + H2O <=> 2-Maleylacetate (R03893, EC 3.1.1.45). Catalysed by carboxymethylenebutenolidase: CMBL.
  Chloroacetaldehyde <=> Chloroacetic acid. Chloroacetaldehyde + NAD+ + H2O <=> Chloroacetic acid + NADH + H+ (R05286, EC 1.2.1.3). Catalysed by aldehyde dehydrogenase (NAD+): ALDH3A2, ALDH2, ALDH16A1, ALDH1B1.
  trans-3-Chloro-2-propene-1-ol <=> trans-3-Chloroallyl aldehyde. trans-3-Chloro-2-propene-1-ol + NAD+ <=> trans-3-Chloroallyl aldehyde + NADH + H+ (R05233, EC 1.1.1.1). Catalysed by S-(hydroxymethyl)glutathione dehydrogenase / alcohol dehydrogenase: ADH5, 117093840.
  trans-3-Chloroallyl aldehyde <=> trans-3-Chloroacrylic acid. trans-3-Chloroallyl aldehyde + H2O <=> trans-3-Chloroacrylic acid + 2 H+ (R05237, EC 1.2.1.3). Catalysed by aldehyde dehydrogenase (NAD+): ALDH3A2, ALDH2, ALDH16A1, ALDH1B1.
  cis-3-Chloro-2-propene-1-ol <=> cis-3-Chloroallyl aldehyde. cis-3-Chloro-2-propene-1-ol + NAD+ <=> cis-3-Chloroallyl aldehyde + NADH + H+ (R05234, EC 1.1.1.1). Catalysed by S-(hydroxymethyl)glutathione dehydrogenase / alcohol dehydrogenase: ADH5, 117093840.
  cis-3-Chloroallyl aldehyde <=> cis-3-Chloroacrylic acid. cis-3-Chloroallyl aldehyde + H2O <=> cis-3-Chloroacrylic acid + 2 H+ (R05238, EC 1.2.1.3). Catalysed by aldehyde dehydrogenase (NAD+): ALDH3A2, ALDH2, ALDH16A1, ALDH1B1.
  Phenylacetaldehyde <=> Phenylacetic acid. Phenylacetaldehyde + NAD+ + H2O <=> Phenylacetic acid + NADH + H+ (R02536, EC 1.2.1.5). Catalysed by aldehyde dehydrogenase (NAD(P)+): ALDH3A1, ALDH3B2, ALDH3B1.
  Phenylacetaldehyde <=> Phenylacetic acid. Phenylacetaldehyde + NADP+ + H2O <=> Phenylacetic acid + NADPH + H+ (R02537, EC 1.2.1.5). Catalysed by aldehyde dehydrogenase (NAD(P)+): ALDH3A1, ALDH3B2, ALDH3B1.
  cis-2-Chloro-4-carboxymethylenebut-2-en-1,4-olide <=> 2-Chloromaleylacetate. cis-2-Chloro-4-carboxymethylenebut-2-en-1,4-olide + H2O <=> 2-Chloromaleylacetate (R05511, EC 3.1.1.45). Catalysed by carboxymethylenebutenolidase: CMBL.
  trans-4-Carboxymethylenebut-2-en-4-olide <=> 2-Maleylacetate. trans-4-Carboxymethylenebut-2-en-4-olide + H2O <=> 2-Maleylacetate (R06838, EC 3.1.1.45). Catalysed by carboxymethylenebutenolidase: CMBL.
  2,5-Dichloro-carboxymethylenebut-2-en-4-olide <=> 2,5-Dichloro-4-oxohex-2-enedioate. 2,5-Dichloro-carboxymethylenebut-2-en-4-olide + H2O <=> 2,5-Dichloro-4-oxohex-2-enedioate (R06835, EC 3.1.1.45). Catalysed by carboxymethylenebutenolidase: CMBL.
  1-Hydroxymethylnaphthalene <=> 1-Naphthaldehyde. 1-Hydroxymethylnaphthalene + NAD+ <=> 1-Naphthaldehyde + NADH + H+ (R06917, EC 1.1.1.1). Catalysed by S-(hydroxymethyl)glutathione dehydrogenase / alcohol dehydrogenase: ADH5, 117093840.
  (2-Naphthyl)methanol <=> 2-Naphthaldehyde. (2-Naphthyl)methanol + NAD+ <=> 2-Naphthaldehyde + NADH + H+ (R06927, EC 1.1.1.1). Catalysed by S-(hydroxymethyl)glutathione dehydrogenase / alcohol dehydrogenase: ADH5, 117093840.
  2,4-Diamino-6-nitrotoluene <=> 4-Acetamido-2-amino-6-nitrotoluene. 2,4-Diamino-6-nitrotoluene + Acetyl-CoA <=> 4-Acetamido-2-amino-6-nitrotoluene + CoA (R08036, EC 2.3.1.5). Catalysed by arylamine N-acetyltransferase: NAT1 (117092730), 117092749.
  5-Fluoromuconolactone <=> 2-Maleylacetate. 5-Fluoromuconolactone + H2O <=> 2-Maleylacetate + Hydrofluoric acid (R08120, EC 3.1.1.45). Catalysed by carboxymethylenebutenolidase: CMBL.
  4-Fluoromuconolactone <=> 2-Maleylacetate. 4-Fluoromuconolactone + H2O <=> 2-Maleylacetate + Hydrofluoric acid (R08121, EC 3.1.1.45). Catalysed by carboxymethylenebutenolidase: CMBL.
  L-Fucose <=> L-Fucono-1,5-lactone. L-Fucose + NAD+ <=> L-Fucono-1,5-lactone + NADH + H+ (R08926, EC 1.1.1.122). Catalysed by D-threo-aldose 1-dehydrogenase: HSD17B14 (117091528).
  L-Fuconate <=> 2-Dehydro-3-deoxy-L-fuconate. L-Fuconate <=> 2-Dehydro-3-deoxy-L-fuconate + H2O (R03688, EC 4.2.1.68). Catalysed by L-fuconate dehydratase: ENOSF1 (117064093).
  2,3,5-Trichlorodienelactone <=> 2,3,5-Trichloromaleylacetate. 2,3,5-Trichlorodienelactone + H2O <=> 2,3,5-Trichloromaleylacetate (R09136, EC 3.1.1.45). Catalysed by carboxymethylenebutenolidase: CMBL.
  3-Chloro-2-methyldienelactone <=> 3-Chloro-2-methylmaleylacetate. 3-Chloro-2-methyldienelactone + H2O <=> 3-Chloro-2-methylmaleylacetate (R09220, EC 3.1.1.45). Catalysed by carboxymethylenebutenolidase: CMBL.
  2-Chloro-5-methyl-cis-dienelactone <=> 2-Chloro-5-methylmaleylacetate. 2-Chloro-5-methyl-cis-dienelactone + H2O <=> 2-Chloro-5-methylmaleylacetate (R09222, EC 3.1.1.45). Catalysed by carboxymethylenebutenolidase: CMBL.

## Other genes on the map
  AMACR (117064997): alpha-methylacyl-CoA racemase isoform X1 [K01796; EC 5.1.99.4]
  FUOM (117082026): fucose mutarotase isoform X1 [K02431; EC 5.1.3.29]
  PDHX (117081593): dihydrolipoamide dehydrogenase-binding protein of pyruvate dehydrogenase complex [K13997]

## Modules complete in this genome
  Pentose phosphate pathway (Pentose phosphate cycle) (M00004)
  Pentose phosphate pathway, oxidative phase, glucose-6P => ribulose-5P (M00006)
  Pentose phosphate pathway, non-oxidative phase, fructose-6P => ribose-5P (M00007)
